One subsystem of Path2Models BMID000000142712, a genome-scale metabolic model of Chlamydia trachomatis A/363: 15 reactions and 22 genes.
The model assigns no subsystems; reactions are grouped by the KEGG pathway of their KEGG reaction, so a group may be only a fragment of its pathway. Arrows are two-way because the pipeline did not curate directions.

- ADP + phosphate + succinyl-CoA(5-) ⇌ CoA + succinate(2-) + ATP in the intracellular. Succinate:CoA ligase (ADP-forming) (EC 6.2.1.4, 6.2.1.5), encoded by A363_00886 or A363_00887.
- H(+) + succinate(2-) + FAD ⇌ H(+) + FADH2 + fumarate(2-) in the intracellular. Succinate:(acceptor) oxidoreductase (EC 1.3.5.1, 1.3.99.1), encoded by A363_00633 or A363_00635 or A363_00636.
- H2O + fumarate(2-) ⇌ (S)-malate in the intracellular. (S)-malate hydro-lyase (fumarate-forming) (EC 4.2.1.2), encoded by A363_00922.
- H(+) + NADH(2-) + oxaloacetate ⇌ NAD(+) + (S)-malate in the intracellular. (S)-malate:NAD+ oxidoreductase (EC 1.1.1.299, 1.1.1.37, 1.1.1.38), encoded by A363_00403.
- succinyl-CoA(5-) + (S)-malate ⇌ (S)-malyl-CoA + succinate(2-) in the intracellular. succinyl-CoA:malate CoA-transferase (EC 2.8.3.-), encoded by A363_00886 or A363_00887.
- H(+) + NADH(2-) + (6R)-5,10-methylenetetrahydrofolate ⇌ 5-methyltetrahydrofolate(2-) + NAD(+) in the intracellular. 5-methyltetrahydrofolate:NAD+ oxidoreductase (EC 1.5.1.20), no gene assigned.
- H(+) + malonyl-CoA(5-) + ADP + phosphate ⇌ acetyl-CoA(4-) + ATP + bicarbonate in the intracellular. Acetyl-CoA:carbon-dioxide ligase (ADP-forming) (EC 6.4.1.2), encoded by A363_00127 or A363_00128 or A363_00282 or A363_00310.
- H(+) + CO(2) + reduced ferredoxin + acetyl-CoA(4-) ⇌ CoA + oxidized ferredoxin + pyruvate in the intracellular. pyruvate:ferredoxin 2-oxidoreductase (CoA-acetylating) (EC 1.2.7.-, 1.2.7.1), encoded by A363_00262 or A363_00263 or A363_00264 or A363_00599.
- 2 H(+) + CO(2) + 2 reduced ferredoxin + succinyl-CoA(5-) ⇌ CoA + 2 oxidized ferredoxin + 2-oxoglutarate in the intracellular. 2-oxoglutarate:ferredoxin oxidoreductase (decarboxylating) (EC 1.2.7.3), encoded by A363_00056 or A363_00057 or A363_00428 or A363_00599.
- H2O + pyruvate + ATP ⇌ 2 H(+) + AMP + phosphoenolpyruvate + phosphate in the intracellular. ATP:pyruvate,water phosphotransferase (EC 2.7.9.2), encoded by A363_00354.
- H(+) + oxaloacetate + phosphate ⇌ CO(2) + H2O + phosphoenolpyruvate in the intracellular. phosphate:oxaloacetate carboxy-lyase (adding phosphate;phosphoenolpyruvate-forming) (EC 4.1.1.31), encoded by A363_00764.
- (6R)-5,10-methylenetetrahydrofolate + NADP(+) ⇌ (6R)-5,10-methenyltetrahydrofolate + NADPH in the intracellular. 5,10-methylenetetrahydrofolate:NADP+ oxidoreductase (EC 1.5.1.5), encoded by A363_00082 or MetaCyc_GJU4_82_MONOMER.
- H2O + (6R)-5,10-methenyltetrahydrofolate ⇌ H(+) + 10-formyltetrahydrofolate(2-) in the intracellular. 5,10-Methenyltetrahydrofolate 5-hydrolase (decyclizing) (EC 3.5.4.9, 6.3.4.3), encoded by A363_00082 or MetaCyc_GJU4_82_MONOMER.
- ATP + formate + (6S)-5,6,7,8-tetrahydrofolate ⇌ 10-formyltetrahydrofolate(2-) + ADP + phosphate in the intracellular. Formate:tetrahydrofolate ligase (ADP-forming) (EC 3.5.4.9, 6.3.4.3), no gene assigned.
- H2O + cis-aconitate(3-) ⇌ citrate in the intracellular. citrate hydro-lyase (cis-aconitate-forming) (EC 4.2.1.3, 4.2.1.4), no gene assigned.

Genes: A363_00886, A363_00887, A363_00922, A363_00403, A363_00127, A363_00128, A363_00282, A363_00310, A363_00633, A363_00635, A363_00636, A363_00082, MetaCyc_GJU4_82_MONOMER, A363_00262, A363_00263, A363_00264, A363_00599, A363_00764, A363_00354, A363_00056, A363_00057, A363_00428

Subsystem: Carbon fixation pathways in prokaryotes